Metabolic pathways - Luteibacter aegosomatissinici (part 4 of 6)
KEGG pathway laeo01100
Organism: Luteibacter aegosomatissinici (Prokaryotes > Bacteria > other Gammaproteobacteria > Luteibacter)
Genes are placed on KEGG's reference pathway by orthology. The organism may not use every step.
Only part of this genome's gene assignments is listed here.

## Guanine ribonucleotide biosynthesis, IMP => GDP,GTP (module M00050, partly present)
2) Xanthosine 5'-phosphate <=> GMP. Reaction R01230 or R01231.
3) GMP <=> GDP. ATP + GMP <=> ADP + GDP (R00332, EC 2.7.4.8). Catalysed by guanylate kinase: gmk (L2Y97_19555).
4) GDP <=> GTP. ATP + GDP <=> ADP + GTP (R00330, EC 2.7.4.6). Catalysed by nucleoside-diphosphate kinase: ndk.

## Pyrimidine ribonucleotide biosynthesis, UMP => UDP/UTP,CDP/CTP (module M00052, partly present)
1) UMP <=> UDP. ATP + UMP <=> ADP + UDP (R00158, EC 2.7.4.22). Catalysed by uridylate kinase: pyrH (L2Y97_17075).
2) UDP <=> UTP. ATP + UDP <=> ADP + UTP (R00156, EC 2.7.4.6). Catalysed by nucleoside-diphosphate kinase: ndk.
3) UTP <=> CTP. Reaction R00571 or R00573.
4) CTP <=> CDP. ATP + CDP <=> ADP + CTP (R00570, EC 2.7.4.6). Catalysed by nucleoside-diphosphate kinase: ndk.

## Polyamine biosynthesis, arginine => agmatine => putrescine => spermidine (module M00133, partly present)
1) L-Arginine <=> Agmatine. L-Arginine <=> Agmatine + CO2 (R00566, EC 4.1.1.19). Catalysed by arginine decarboxylase: speA (L2Y97_21110).
2) Agmatine <=> Putrescine. Reaction R01157.
3) New starting compound: S-Adenosyl-L-methionine <=> S-Adenosylmethioninamine. S-Adenosyl-L-methionine + H+ <=> S-Adenosylmethioninamine + CO2 (R00178, EC 4.1.1.50). Catalysed by S-adenosylmethionine decarboxylase: speD (L2Y97_02420).
4) S-Adenosylmethioninamine + Putrescine <=> Spermidine. S-Adenosylmethioninamine + Putrescine <=> 5'-Methylthioadenosine + Spermidine (R01920, EC 2.5.1.16). Catalysed by spermidine synthase: speE (L2Y97_21115).

## C1-unit interconversion, prokaryotes (module M00140, partly present)
1) Tetrahydrofolate <=> 5,10-Methylenetetrahydrofolate. 5,10-Methylenetetrahydrofolate + Glycine + H2O <=> Tetrahydrofolate + L-Serine (R00945, EC 2.1.2.1). Catalysed by glycine hydroxymethyltransferase: L2Y97_17760.
2) 5,10-Methylenetetrahydrofolate <=> 5,10-Methenyltetrahydrofolate. 5,10-Methylenetetrahydrofolate + NADP+ <=> 5,10-Methenyltetrahydrofolate + NADPH (R01220, EC 1.5.1.5). Catalysed by methylenetetrahydrofolate dehydrogenase (NADP+) / methenyltetrahydrofolate cyclohydrolase: folD (L2Y97_11340).
3) 5,10-Methenyltetrahydrofolate <=> 10-Formyltetrahydrofolate. 5,10-Methenyltetrahydrofolate + H2O <=> 10-Formyltetrahydrofolate + H+ (R01655, EC 3.5.4.9). Catalysed by methylenetetrahydrofolate dehydrogenase (NADP+) / methenyltetrahydrofolate cyclohydrolase: folD.
4) 10-Formyltetrahydrofolate <=> Tetrahydrofolate. Reaction R00943.

## NAD biosynthesis, aspartate => quinolinate => NAD (module M00115, partly present)
1) L-Aspartate <=> Iminoaspartate. Reaction R00481 or R07410 or R07407.
2) Iminoaspartate <=> Quinolinate. Reaction R04292.
3) Quinolinate <=> Nicotinate D-ribonucleotide. Nicotinate D-ribonucleotide + Diphosphate + CO2 <=> Quinolinate + 5-Phospho-alpha-D-ribose 1-diphosphate (R03348, EC 2.4.2.19). Catalysed by nicotinate-nucleotide pyrophosphorylase (carboxylating): nadC (L2Y97_06265).
4) Nicotinate D-ribonucleotide <=> Deamino-NAD+. ATP + Nicotinate D-ribonucleotide <=> Diphosphate + Deamino-NAD+ (R03005, EC 2.7.7.18). Catalysed by nicotinate-nucleotide adenylyltransferase: nadD (L2Y97_05685).
5) Deamino-NAD+ <=> NAD+. ATP + Deamino-NAD+ + Ammonia <=> AMP + Diphosphate + NAD+ (R00189, EC 6.3.1.5). Catalysed by NAD+ synthase: L2Y97_18175.

## Isoleucine biosynthesis, pyruvate => 2-oxobutanoate (module M00535, partly present)
1) Pyruvate <=> (R)-2-Methylmalate. Reaction R07399.
2) (R)-2-Methylmalate <=> 2-Methylmaleate. (R)-2-Methylmalate <=> 2-Methylmaleate + H2O (R03896, EC 4.2.1.35). Catalysed by 3-isopropylmalate/(R)-2-methylmalate dehydratase large subunit: leuC (L2Y97_20810); 3-isopropylmalate/(R)-2-methylmalate dehydratase small subunit: leuD (L2Y97_20815).
3) 2-Methylmaleate <=> D-erythro-3-Methylmalate. 2-Methylmaleate + H2O <=> D-erythro-3-Methylmalate (R03898, EC 4.2.1.35). Catalysed by 3-isopropylmalate/(R)-2-methylmalate dehydratase large subunit: leuC; 3-isopropylmalate/(R)-2-methylmalate dehydratase small subunit: leuD.
4) D-erythro-3-Methylmalate <=> 2-Oxobutanoate. 2-Oxobutanoate + CO2 + NADH + H+ <=> D-erythro-3-Methylmalate + NAD+ (R00994, EC 1.1.1.85). Catalysed by 3-isopropylmalate dehydrogenase: leuB (L2Y97_20820).

## Leucine biosynthesis, 2-oxoisovalerate => 2-oxoisocaproate (module M00432, partly present)
1) 3-Methyl-2-oxobutanoic acid + Acetyl-CoA <=> alpha-Isopropylmalate. Reaction R01213.
2) alpha-Isopropylmalate => (2R,3S)-3-Isopropylmalate. alpha-Isopropylmalate <=> 2-Isopropylmaleate + H2O (R03968, EC 4.2.1.33). Catalysed by 3-isopropylmalate/(R)-2-methylmalate dehydratase large subunit: leuC; 3-isopropylmalate/(R)-2-methylmalate dehydratase small subunit: leuD. Then: (2R,3S)-3-Isopropylmalate <=> 2-Isopropylmaleate + H2O (R04001, EC 4.2.1.33). Catalysed by 3-isopropylmalate/(R)-2-methylmalate dehydratase large subunit: leuC; 3-isopropylmalate/(R)-2-methylmalate dehydratase small subunit: leuD.
3) (2R,3S)-3-Isopropylmalate <=> 4-Methyl-2-oxopentanoate. (2R,3S)-3-Isopropylmalate + NAD+ <=> (2S)-2-Isopropyl-3-oxosuccinate + NADH + H+ (R04426, EC 1.1.1.85). Catalysed by 3-isopropylmalate dehydrogenase: leuB. Then: 4-Methyl-2-oxopentanoate + CO2 <=> (2S)-2-Isopropyl-3-oxosuccinate (R01652). Non-enzymatic.

## Fatty acid biosynthesis, initiation (module M00082, partly present)
1) Acetyl-CoA <=> Malonyl-CoA. ATP + Acetyl-CoA + HCO3- <=> ADP + Orthophosphate + Malonyl-CoA (R00742, EC 6.4.1.2). Catalysed by acetyl-CoA carboxylase, biotin carboxylase subunit: accC (L2Y97_02735); acetyl-CoA carboxylase carboxyl transferase subunit alpha: L2Y97_05770; acetyl-CoA carboxylase carboxyl transferase subunit beta: accD (L2Y97_08535); acetyl-CoA carboxylase biotin carboxyl carrier protein: accB (L2Y97_02740).
2) Malonyl-CoA <=> Malonyl-[acyl-carrier protein]. Malonyl-CoA + Acyl-carrier protein <=> CoA + Malonyl-[acyl-carrier protein] (R01626, EC 2.3.1.39). Catalysed by [acyl-carrier-protein] S-malonyltransferase: fabD (L2Y97_14615).
3) From the substrate of step 1: Acetyl-CoA <=> Acetyl-[acyl-carrier protein]. Reaction R01624.
4) Acetyl-[acyl-carrier protein] + Malonyl-[acyl-carrier protein] <=> Acetoacetyl-[acp]. Reaction R04355 (L2Y97_01495, L2Y97_15880, fabF, L2Y97_15875), as in step 1 of module M00083.

## Guanine ribonucleotide degradation, GMP => Urate (module M00959, partly present)
1) GMP <=> Guanosine. GMP + H2O <=> Guanosine + Orthophosphate (R01227, EC 3.1.3.5). Catalysed by 5'-nucleotidase: L2Y97_03130; 5'/3'-nucleotidase: surE.
2) Guanosine <=> Guanine. Guanosine + Orthophosphate <=> Guanine + alpha-D-Ribose 1-phosphate (R02147, EC 2.4.2.1). Catalysed by purine-nucleoside/S-methyl-5'-thioadenosine phosphorylase / adenosine deaminase: pgeF.
3) Guanine <=> Xanthine. Reaction R01676.
4) Xanthine <=> Urate. Reaction R02103 (paoA), as in step 7 of module M00958.

## Thiamine salvage pathway, HMP/HET => TMP (module M00899, partly present)
1) 5-(2-Hydroxyethyl)-4-methylthiazole <=> 4-Methyl-5-(2-phosphooxyethyl)thiazole. Reaction R04448.
2) New starting compound: 4-Amino-5-hydroxymethyl-2-methylpyrimidine <=> 4-Amino-2-methyl-5-(phosphooxymethyl)pyrimidine. ATP + 4-Amino-5-hydroxymethyl-2-methylpyrimidine <=> ADP + 4-Amino-2-methyl-5-(phosphooxymethyl)pyrimidine (R03471, EC 2.7.1.49). Catalysed by hydroxymethylpyrimidine/phosphomethylpyrimidine kinase: thiD.
3) 4-Amino-2-methyl-5-(phosphooxymethyl)pyrimidine <=> 4-Amino-5-hydroxymethyl-2-methylpyrimidine diphosphate. Reaction R04509 (thiD), as in step 7 of module M00127.
4) 4-Amino-5-hydroxymethyl-2-methylpyrimidine diphosphate + 4-Methyl-5-(2-phosphooxyethyl)thiazole <=> Thiamin monophosphate. 4-Amino-5-hydroxymethyl-2-methylpyrimidine diphosphate + 4-Methyl-5-(2-phosphooxyethyl)thiazole <=> Diphosphate + Thiamin monophosphate (R03223, EC 2.5.1.3). Catalysed by thiamine-phosphate pyrophosphorylase: thiE.

## Serine biosynthesis, glycerate-3P => serine (module M00020, partly present)
1) 3-Phospho-D-glycerate <=> 3-Phosphonooxypyruvate. 3-Phospho-D-glycerate + NAD+ <=> 3-Phosphonooxypyruvate + NADH + H+ (R01513, EC 1.1.1.95). Catalysed by D-3-phosphoglycerate dehydrogenase / 2-oxoglutarate reductase: serA (L2Y97_06500).
2) 3-Phosphonooxypyruvate <=> O-Phospho-L-serine. O-Phospho-L-serine + 2-Oxoglutarate <=> 3-Phosphonooxypyruvate + L-Glutamate (R04173, EC 2.6.1.52). Catalysed by phosphoserine aminotransferase: serC.
3) O-Phospho-L-serine <=> L-Serine. Reaction R00582.

## C10-C20 isoprenoid biosynthesis, bacteria (module M00364, partly present)
1) Dimethylallyl diphosphate + Isopentenyl diphosphate <=> Geranyl diphosphate. Dimethylallyl diphosphate + Isopentenyl diphosphate <=> Diphosphate + Geranyl diphosphate (R01658, EC 2.5.1.1). Catalysed by farnesyl diphosphate synthase: ispA (L2Y97_05750).
2) Geranyl diphosphate + Isopentenyl diphosphate <=> trans,trans-Farnesyl diphosphate. Geranyl diphosphate + Isopentenyl diphosphate <=> Diphosphate + trans,trans-Farnesyl diphosphate (R02003, EC 2.5.1.10). Catalysed by farnesyl diphosphate synthase: ispA.
3) trans,trans-Farnesyl diphosphate + Isopentenyl diphosphate <=> Geranylgeranyl diphosphate. Reaction R02061.

## Galactose degradation, Leloir pathway, galactose => alpha-D-glucose-1P (module M00632, partly present)
1) D-Galactose <=> alpha-D-Galactose (R10619, EC 5.1.3.3). Catalysed by aldose 1-epimerase: L2Y97_17810, L2Y97_20920.
2) alpha-D-Galactose <=> alpha-D-Galactose 1-phosphate. Reaction R01092.
3) alpha-D-Galactose 1-phosphate + UDP-glucose <=> UDP-alpha-D-galactose + D-Glucose 1-phosphate. Reaction R00955.
4) UDP-alpha-D-galactose <=> UDP-glucose. UDP-glucose <=> UDP-alpha-D-galactose (R00291, EC 5.1.3.2). Catalysed by UDP-glucose 4-epimerase: galE (L2Y97_09965), galE (L2Y97_11985).

## Further reactions
* 3-Oxopropanoate <=> 3-Hydroxypropanoate. 3-Hydroxypropanoate + NADP+ <=> 3-Oxopropanoate + NADPH + H+ (R09289, EC 1.1.1.-). Catalysed by 3-hydroxypropanoate dehydrogenase: L2Y97_19495.
* 3-Hydroxypropionyl-CoA <=> Propenoyl-CoA. 3-Hydroxypropionyl-CoA <=> Propenoyl-CoA + H2O (R03045, EC 4.2.1.17). Catalysed by 3-hydroxyacyl-CoA dehydrogenase / enoyl-CoA hydratase / 3-hydroxybutyryl-CoA epimerase: L2Y97_09130.
* 2-Hydroxymuconate semialdehyde <=> 2-Hydroxymuconate. 2-Hydroxymuconate semialdehyde + NAD+ + H2O <=> 2-Hydroxymuconate + NADH + H+ (R02762, EC 1.2.1.85). Catalysed by aminomuconate-semialdehyde/2-hydroxymuconate-6-semialdehyde dehydrogenase: L2Y97_15665.
* 2-Hydroxy-5-methyl-cis,cis-muconic semialdehyde <=> 2-Hydroxy-5-methyl-cis,cis-muconate. 2-Hydroxy-5-methyl-cis,cis-muconic semialdehyde + NAD+ + H2O <=> 2-Hydroxy-5-methyl-cis,cis-muconate + NADH + H+ (R05353, EC 1.2.1.85). Catalysed by aminomuconate-semialdehyde/2-hydroxymuconate-6-semialdehyde dehydrogenase: L2Y97_15665.
* Acetoacetyl-CoA <=> (R)-3-Hydroxybutanoyl-CoA. (R)-3-Hydroxybutanoyl-CoA + NADP+ <=> Acetoacetyl-CoA + NADPH + H+ (R01977, EC 1.1.1.36). Catalysed by acetoacetyl-CoA reductase: phbB (L2Y97_06675).
* 2-Oxoglutarate <=> L-Glutamate. L-Glutamate + NADP+ + H2O <=> 2-Oxoglutarate + Ammonia + NADPH + H+ (R00248, EC 1.4.1.13). Catalysed by glutamate synthase (NADPH) large chain: gltB (L2Y97_19915).
* D-Fructose 1,6-bisphosphate <=> D-Fructose 6-phosphate. D-Fructose 1,6-bisphosphate + H2O <=> D-Fructose 6-phosphate + Orthophosphate (R00762, EC 3.1.3.11). Catalysed by fructose-1,6-bisphosphatase I: L2Y97_00595.
* 5'-Methylthioadenosine <=> S-Methyl-5-thio-D-ribose 1-phosphate. 5'-Methylthioadenosine + Orthophosphate <=> Adenine + S-Methyl-5-thio-D-ribose 1-phosphate (R01402, EC 2.4.2.28). Catalysed by purine-nucleoside/S-methyl-5'-thioadenosine phosphorylase / adenosine deaminase: pgeF.
* S-Methyl-5-thio-D-ribose 1-phosphate <=> S-Methyl-5-thio-D-ribulose 1-phosphate (R04420, EC 5.3.1.23). Catalysed by methylthioribose-1-phosphate isomerase: mtnA (L2Y97_14365).
* 2,3-Diketo-5-methylthiopentyl-1-phosphate <=> 1,2-Dihydroxy-5-(methylthio)pent-1-en-3-one. 2,3-Diketo-5-methylthiopentyl-1-phosphate + H2O <=> 1,2-Dihydroxy-5-(methylthio)pent-1-en-3-one + Orthophosphate (R07395, EC 3.1.3.77). Catalysed by enolase-phosphatase E1: mtnC (L2Y97_11455).
* Uroporphyrinogen III <=> Precorrin 2. 2 S-Adenosyl-L-methionine + Uroporphyrinogen III <=> 2 S-Adenosyl-L-homocysteine + Precorrin 2 (R03194, EC 2.1.1.107). Catalysed by uroporphyrin-III C-methyltransferase: L2Y97_02605.
* 5-Aminopentanoate <=> 5-Oxopentanoate. 5-Aminopentanoate + 2-Oxoglutarate <=> 5-Oxopentanoate + L-Glutamate (R02274, EC 2.6.1.48). Catalysed by 4-aminobutyrate aminotransferase / (S)-3-amino-2-methylpropionate transaminase / 5-aminovalerate transaminase: L2Y97_17410.
* 1,4-Dihydroxy-2-naphthoyl-CoA <=> 1,4-Dihydroxy-2-naphthoate. 1,4-Dihydroxy-2-naphthoyl-CoA + H2O <=> 1,4-Dihydroxy-2-naphthoate + CoA (R07262, EC 3.1.2.28). Catalysed by 1,4-dihydroxy-2-naphthoyl-CoA hydrolase: L2Y97_02575.
* Hydroxypyruvate <=> D-Glycerate. D-Glycerate + NAD+ <=> Hydroxypyruvate + NADH + H+ (R01388, EC 1.1.1.81). Catalysed by glyoxylate/hydroxypyruvate/2-ketogluconate reductase: L2Y97_08495.
* Hydroxypyruvate <=> D-Glycerate. D-Glycerate + NADP+ <=> Hydroxypyruvate + NADPH + H+ (R01392, EC 1.1.1.79, 1.1.1.81). Catalysed by glyoxylate/hydroxypyruvate/2-ketogluconate reductase: L2Y97_08495.
* D-Glycerate <=> 3-Phospho-D-glycerate. ATP + D-Glycerate <=> ADP + 3-Phospho-D-glycerate (R01514, EC 2.7.1.31). Catalysed by D-glycerate 3-kinase: L2Y97_05985.
* Demethylmenaquinol <=> Menaquinol. Demethylmenaquinol + S-Adenosyl-L-methionine <=> Menaquinol + S-Adenosyl-L-homocysteine (R09736, EC 2.1.1.163). Catalysed by demethylmenaquinone methyltransferase / 2-methoxy-6-polyprenyl-1,4-benzoquinol methylase: ubiE.
* D-Xylulose <=> D-Xylulose 5-phosphate. ATP + D-Xylulose <=> ADP + D-Xylulose 5-phosphate (R01639, EC 2.7.1.17). Catalysed by xylulokinase: xylB (L2Y97_03245).
* O-Succinyl-L-homoserine <=> L-Cystathionine. O-Succinyl-L-homoserine + L-Cysteine <=> L-Cystathionine + Succinate (R03260, EC 2.5.1.48). Catalysed by cystathionine gamma-synthase: metB (L2Y97_17340).
* L-Homocysteine <=> L-Methionine. 5-Methyltetrahydrofolate + L-Homocysteine <=> Tetrahydrofolate + L-Methionine (R00946, EC 2.1.1.13). Catalysed by 5-methyltetrahydrofolate--homocysteine methyltransferase: metH (L2Y97_16090).
* L-Homocysteine <=> L-Methionine. 5-Methyltetrahydropteroyltri-L-glutamate + L-Homocysteine <=> Tetrahydropteroyltri-L-glutamate + L-Methionine (R04405, EC 2.1.1.14). Catalysed by 5-methyltetrahydropteroyltriglutamate--homocysteine methyltransferase: metE (L2Y97_03275).
* 5-Carboxy-2-pentenoyl-CoA <=> (3S)-3-Hydroxyadipyl-CoA. 5-Carboxy-2-pentenoyl-CoA + H2O <=> (3S)-3-Hydroxyadipyl-CoA (R06942, EC 4.2.1.17). Catalysed by 3-hydroxyacyl-CoA dehydrogenase / enoyl-CoA hydratase / 3-hydroxybutyryl-CoA epimerase: L2Y97_09130.
* (3S)-3-Hydroxyadipyl-CoA <=> 3-Oxoadipyl-CoA. (3S)-3-Hydroxyadipyl-CoA + NAD+ <=> 3-Oxoadipyl-CoA + NADH + H+ (R06941, EC 1.1.1.35). Catalysed by 3-hydroxyacyl-CoA dehydrogenase / enoyl-CoA hydratase / 3-hydroxybutyryl-CoA epimerase: L2Y97_09130.
* Coproporphyrin III <=> Fe-coproporphyrin III. Fe-coproporphyrin III + 2 H+ <=> Coproporphyrin III + Fe2+ (R11329, EC 4.99.1.9). Catalysed by protoporphyrin/coproporphyrin ferrochelatase: hemH.
* 3-Hydroxy-L-kynurenine <=> 3-Hydroxyanthranilate. 3-Hydroxy-L-kynurenine + H2O <=> 3-Hydroxyanthranilate + L-Alanine (R02668, EC 3.7.1.3). Catalysed by kynureninase: kynU (L2Y97_15415).
* Pyruvate <=> L-Alanine. L-Alanine + 2-Oxoglutarate <=> Pyruvate + L-Glutamate (R00258, EC 2.6.1.2). Catalysed by alanine-synthesizing transaminase: L2Y97_20295.
* N-Acetyl-L-glutamate 5-phosphate <=> N-Acetyl-L-glutamate 5-semialdehyde. N-Acetyl-L-glutamate 5-semialdehyde + Orthophosphate + NADP+ <=> N-Acetyl-L-glutamate 5-phosphate + NADPH + H+ (R03443, EC 1.2.1.38). Catalysed by N-acetyl-gamma-glutamyl-phosphate reductase: argC (L2Y97_15445).
* N-Acetyl-L-glutamate 5-semialdehyde <=> N-Acetylornithine. N-Acetylornithine + 2-Oxoglutarate <=> N-Acetyl-L-glutamate 5-semialdehyde + L-Glutamate (R02283, EC 2.6.1.11). Catalysed by acetylornithine/N-succinyldiaminopimelate aminotransferase: L2Y97_19340.
* Indoleglycerol phosphate <=> Indole. Indoleglycerol phosphate <=> Indole + D-Glyceraldehyde 3-phosphate (R02340, EC 4.2.1.20). Catalysed by tryptophan synthase alpha chain: trpA; tryptophan synthase beta chain: trpB.
* Acetate <=> Acetyl-CoA. ATP + Acetate + CoA <=> AMP + Diphosphate + Acetyl-CoA (R00235, EC 6.2.1.1). Catalysed by acetyl-CoA synthetase: acs (L2Y97_00070).
* 2-Aminomuconate semialdehyde <=> 2-Aminomuconate. 2-Aminomuconate semialdehyde + NAD+ + H2O <=> 2-Aminomuconate + H+ + NADH (R03889, EC 1.2.1.32). Catalysed by aminomuconate-semialdehyde/2-hydroxymuconate-6-semialdehyde dehydrogenase: L2Y97_15665.
* 5,10-Methylenetetrahydrofolate <=> 5-Methyltetrahydrofolate. 5-Methyltetrahydrofolate + NAD+ <=> 5,10-Methylenetetrahydrofolate + NADH + H+ (R07168, EC 1.5.1.54). Catalysed by methylenetetrahydrofolate reductase (NADH): metF (L2Y97_03200).
* D-Galactonate <=> 2-Dehydro-3-deoxy-D-galactonate. D-Galactonate <=> 2-Dehydro-3-deoxy-D-galactonate + H2O (R03033, EC 4.2.1.6). Catalysed by galactonate dehydratase: dgoD (L2Y97_20215).
* Thiamin monophosphate <=> Thiamine. Thiamin monophosphate + H2O <=> Thiamine + Orthophosphate (R02135, EC 3.1.3.100). Catalysed by ribosome biogenesis GTPase / thiamine phosphate phosphatase: rsgA (L2Y97_20290).
* L-Glutamine <=> Carbamoyl phosphate. 2 ATP + L-Glutamine + HCO3- + H2O <=> 2 ADP + Orthophosphate + L-Glutamate + Carbamoyl phosphate (R00575, EC 6.3.5.5). Catalysed by carbamoyl-phosphate synthase large subunit: carB (L2Y97_13995); carbamoyl-phosphate synthase small subunit: carA (L2Y97_14000).
* Orotate + 5-Phospho-alpha-D-ribose 1-diphosphate <=> Orotidine 5'-phosphate. Orotidine 5'-phosphate + Diphosphate <=> Orotate + 5-Phospho-alpha-D-ribose 1-diphosphate (R01870, EC 2.4.2.10). Catalysed by orotate phosphoribosyltransferase: pyrE (L2Y97_21065).
* Orotidine 5'-phosphate <=> UMP. Orotidine 5'-phosphate <=> UMP + CO2 (R00965, EC 4.1.1.23). Catalysed by orotidine-5'-phosphate decarboxylase: pyrF (L2Y97_17780).
* 4-Imidazolone-5-propanoate <=> N-Formimino-L-glutamate. 4-Imidazolone-5-propanoate + H2O <=> N-Formimino-L-glutamate (R02288, EC 3.5.2.7). Catalysed by imidazolonepropionase: hutI (L2Y97_08605).
* N-Formyl-L-glutamate <=> L-Glutamate. N-Formyl-L-glutamate + H2O <=> Formate + L-Glutamate (R00525, EC 3.5.1.68). Catalysed by N-formylglutamate deformylase: hutG (L2Y97_15675).
* (Gal)1 (GlcNAc)2 (S)1 <=> (Gal)1 (GlcNAc)1 (S)1. G13074 + H2O <=> G01391 + N-Acetyl-D-glucosamine (R07809, EC 3.2.1.52). Catalysed by hexosaminidase: L2Y97_21680.
* (Gal)1 (GlcNAc)2 (S)2 <=> (Gal)1 (GlcNAc)1 (S)1. G13073 + H2O <=> G01391 + N-Acetyl-D-glucosamine 6-sulfate (R07810, EC 3.2.1.52). Catalysed by hexosaminidase: L2Y97_21680.
* 7,8-Dihydroneopterin 3'-triphosphate <=> 6-Pyruvoyltetrahydropterin. 7,8-Dihydroneopterin 3'-triphosphate <=> 6-Pyruvoyltetrahydropterin + Triphosphate (R04286, EC 4.2.3.12). Catalysed by 6-pyruvoyltetrahydropterin/6-carboxytetrahydropterin synthase: queD.
* Ammonia <=> L-Glutamine. ATP + L-Glutamate + Ammonia <=> ADP + Orthophosphate + L-Glutamine (R00253, EC 6.3.1.2). Catalysed by glutamine synthetase: glnA (L2Y97_00760).
* L-Arginine <=> L-Ornithine + Urea. L-Arginine + H2O <=> L-Ornithine + Urea (R00551, EC 3.5.3.1). Catalysed by arginase: rocF (L2Y97_04090).
* 3-Oxopropanoate <=> Acetyl-CoA. 3-Oxopropanoate + CoA + NAD+ <=> Acetyl-CoA + CO2 + NADH + H+ (R00705, EC 1.2.1.18, 1.2.1.27). Catalysed by malonate-semialdehyde dehydrogenase (acetylating) / methylmalonate-semialdehyde dehydrogenase: L2Y97_03765.
* 3-Oxopropanoate <=> Acetyl-CoA. 3-Oxopropanoate + CoA + NADP+ <=> Acetyl-CoA + CO2 + NADPH + H+ (R00706, EC 1.2.1.18). Catalysed by malonate-semialdehyde dehydrogenase (acetylating) / methylmalonate-semialdehyde dehydrogenase: L2Y97_03765.
* O-Phospho-L-homoserine <=> L-Threonine. O-Phospho-L-homoserine + H2O <=> L-Threonine + Orthophosphate (R01466, EC 4.2.3.1). Catalysed by threonine synthase: thrC (L2Y97_20790).
* GTP <=> (8S)-3',8-Cyclo-7,8-dihydroguanosine 5'-triphosphate. GTP + S-Adenosyl-L-methionine + Reduced acceptor <=> (8S)-3',8-Cyclo-7,8-dihydroguanosine 5'-triphosphate + 5'-Deoxyadenosine + L-Methionine + Acceptor (R09394, EC 4.1.99.22). Catalysed by GTP 3',8-cyclase: moaA (L2Y97_17160).
* 8-Amino-7-(carboxyamino)nonanoate <=> Dethiobiotin. 8-Amino-7-(carboxyamino)nonanoate + ATP <=> Dethiobiotin + ADP + Orthophosphate (R12934, EC 6.3.3.3). Catalysed by dethiobiotin synthetase: bioD.
* CDP-4-dehydro-6-deoxy-D-glucose <=> CDP-4-dehydro-3,6-dideoxy-D-glucose. CDP-4-dehydro-3,6-dideoxy-D-glucose + NAD+ + H2O <=> CDP-4-dehydro-6-deoxy-D-glucose + NADH + H+ (R03391, EC 1.17.1.1). Catalysed by CDP-4-dehydro-6-deoxyglucose reductase, E3: L2Y97_02580.
* CDP-4-dehydro-6-deoxy-D-glucose <=> CDP-4-dehydro-3,6-dideoxy-D-glucose. CDP-4-dehydro-3,6-dideoxy-D-glucose + NADP+ + H2O <=> CDP-4-dehydro-6-deoxy-D-glucose + NADPH + H+ (R03392, EC 1.17.1.1). Catalysed by CDP-4-dehydro-6-deoxyglucose reductase, E3: L2Y97_02580.
* N-Acetylputrescine <=> N4-Acetylaminobutanal. N-Acetylputrescine + H2O + Oxygen <=> N4-Acetylaminobutanal + Ammonia + Hydrogen peroxide (R04025, EC 1.4.3.4). Catalysed by monoamine oxidase: L2Y97_00425, L2Y97_17525.
* Sulfate <=> Adenylyl sulfate. ATP + Sulfate <=> Diphosphate + Adenylyl sulfate (R00529, EC 2.7.7.4). Catalysed by bifunctional enzyme CysN/CysC: cysC (L2Y97_19650); sulfate adenylyltransferase subunit 2: cysD (L2Y97_19645).
* Adenylyl sulfate <=> 3'-Phosphoadenylyl sulfate. ATP + Adenylyl sulfate <=> ADP + 3'-Phosphoadenylyl sulfate (R00509, EC 2.7.1.25). Catalysed by bifunctional enzyme CysN/CysC: cysC.
* sn-Glycerol 3-phosphate <=> 1-Acyl-sn-glycerol 3-phosphate. sn-Glycerol 3-phosphate + Acyl-CoA <=> 1-Acyl-sn-glycerol 3-phosphate + CoA (R00851, EC 2.3.1.15). Catalysed by glycerol-3-phosphate O-acyltransferase: plsB (L2Y97_01755).
* (S)-1-Pyrroline-5-carboxylate <=> L-Proline. L-Proline + NAD+ <=> (S)-1-Pyrroline-5-carboxylate + NADH + H+ (R01248, EC 1.5.1.2). Catalysed by pyrroline-5-carboxylate reductase: proC.
* 4-Aminobutanoate <=> Succinate semialdehyde. 4-Aminobutanoate + 2-Oxoglutarate <=> Succinate semialdehyde + L-Glutamate (R01648, EC 2.6.1.19). Catalysed by 4-aminobutyrate aminotransferase / (S)-3-amino-2-methylpropionate transaminase / 5-aminovalerate transaminase: L2Y97_17410.
* alpha-D-Glucose 6-phosphate <=> D-Glucose 1-phosphate. D-Glucose 1-phosphate <=> alpha-D-Glucose 6-phosphate (R00959, EC 5.4.2.2). Catalysed by phosphoglucomutase: pgm (L2Y97_11170).
* L-Arogenate <=> L-Phenylalanine. L-Arogenate <=> L-Phenylalanine + H2O + CO2 (R00691, EC 4.2.1.51). Catalysed by chorismate mutase / prephenate dehydratase: pheA.
* Starch <=> D-Glucose 1-phosphate. Starch + Orthophosphate <=> Amylose + D-Glucose 1-phosphate (R02111, EC 2.4.1.1). Catalysed by 4-alpha-glucanotransferase: malQ (L2Y97_08690).
* D-Glucose 1-phosphate <=> D-Glucose 6-phosphate (R08639, EC 5.4.2.2). Catalysed by phosphoglucomutase: pgm.
* UDP-glucuronate <=> UDP-D-galacturonate (R01385, EC 5.1.3.6). Catalysed by UDP-glucuronate 4-epimerase: L2Y97_15965.
* Hexadecanoic acid <=> Palmitoyl-CoA. ATP + Hexadecanoic acid + CoA <=> AMP + Palmitoyl-CoA + Diphosphate (R01280, EC 6.2.1.3). Catalysed by long-chain-fatty-acid---CoA ligase: L2Y97_07045.
* Ubiquinone + NADH + H+ => Ubiquinol + NAD+. Ubiquinone + NADH + H+ + 4 H+ <=> Ubiquinol + NAD+ + 4 H+ (R11945, EC 7.1.1.2). Catalysed by NADH-quinone oxidoreductase subunit E: nuoE (L2Y97_14540); NADH-quinone oxidoreductase subunit F: nuoF (L2Y97_14535); NADH-quinone oxidoreductase subunit G: nuoG (L2Y97_14530); NADH-quinone oxidoreductase subunit H: nuoH (L2Y97_14525); NADH-quinone oxidoreductase subunit I: nuoI (L2Y97_14520); NADH-quinone oxidoreductase subunit K: nuoK (L2Y97_14510); NADH-quinone oxidoreductase subunit L: nuoL (L2Y97_14505); NADH-quinone oxidoreductase subunit N: nuoN (L2Y97_14495).
* 2-Oxoadipate <=> Glutaryl-CoA. 2-Oxoadipate + CoA + NAD+ <=> Glutaryl-CoA + CO2 + NADH + H+ (R01933, EC 1.2.1.-). Catalysed by dihydrolipoyl dehydrogenase: lpdA; 2-oxoglutarate dehydrogenase E2 component (dihydrolipoamide succinyltransferase): odhB (L2Y97_14305).
* Malonyl-[acyl-carrier protein] + Hexadecanoyl-[acp] <=> 3-Oxostearoyl-[acp]. Hexadecanoyl-[acp] + Malonyl-[acyl-carrier protein] <=> 3-Oxostearoyl-[acp] + Acyl-carrier protein + CO2 (R07762, EC 2.3.1.179, 2.3.1.41). Catalysed by 3-oxoacyl-[acyl-carrier-protein] synthase I: L2Y97_01495, L2Y97_15880; 3-oxoacyl-[acyl-carrier-protein] synthase II: fabF, L2Y97_15875.
* 3-Oxostearoyl-[acp] <=> (3R)-3-Hydroxyoctadecanoyl-[acyl-carrier protein]. 3-Oxostearoyl-[acp] + NADPH + H+ <=> (3R)-3-Hydroxyoctadecanoyl-[acyl-carrier protein] + NADP+ (R07763, EC 1.1.1.100). Catalysed by 3-oxoacyl-[acyl-carrier protein] reductase: L2Y97_01625, L2Y97_07350, L2Y97_09525, L2Y97_11720, fabG, L2Y97_15660.
* (3R)-3-Hydroxyoctadecanoyl-[acyl-carrier protein] <=> (2E)-Octadecenoyl-[acp]. (3R)-3-Hydroxyoctadecanoyl-[acyl-carrier protein] <=> (2E)-Octadecenoyl-[acp] + H2O (R07764, EC 2.3.1.-, 4.2.1.-). Catalysed by 3-hydroxyacyl-[acyl-carrier-protein] dehydratase: fabZ.
* CoA <=> Acyl-carrier protein. CoA + Apo-[acyl-carrier protein] <=> Adenosine 3',5'-bisphosphate + Acyl-carrier protein (R01625, EC 2.7.8.-). Catalysed by 4'-phosphopantetheinyl transferase: L2Y97_00055.
* Pantetheine 4'-phosphate <=> Dephospho-CoA. Dephospho-CoA + H2O <=> Pantetheine 4'-phosphate + AMP (R03036, EC 3.6.1.9). Catalysed by nucleoside triphosphate diphosphatase: mazG (L2Y97_17660).
* (S)-3-Hydroxybutanoyl-CoA <=> (R)-3-Hydroxybutanoyl-CoA (R03276, EC 5.1.2.3). Catalysed by 3-hydroxyacyl-CoA dehydrogenase / enoyl-CoA hydratase / 3-hydroxybutyryl-CoA epimerase: L2Y97_09130.
* Poly-beta-hydroxybutyrate <=> (R)-3-((R)-3-Hydroxybutanoyloxy)butanoate. Poly-beta-hydroxybutyrate + H2O <=> Poly[(R)-3-hydroxybutanoate]x + (R)-3-((R)-3-Hydroxybutanoyloxy)butanoate (R05118, EC 3.1.1.75). Catalysed by poly(3-hydroxybutyrate) depolymerase: phaZ (L2Y97_17640).
* Crotonoyl-CoA <=> Butanoyl-CoA. Butanoyl-CoA + NAD+ <=> Crotonoyl-CoA + NADH + H+ (R01171, EC 1.3.1.44). Catalysed by enoyl-[acyl-carrier protein] reductase / trans-2-enoyl-CoA reductase (NAD+): L2Y97_14780.
* 3-Oxopropanoate <=> beta-Alanine. beta-Alanine + 2-Oxoglutarate <=> 3-Oxopropanoate + L-Glutamate (R00908, EC 2.6.1.19). Catalysed by 4-aminobutyrate aminotransferase / (S)-3-amino-2-methylpropionate transaminase / 5-aminovalerate transaminase: L2Y97_17410.
* Propanoyl-CoA <=> Enzyme N6-(S-propyldihydrolipoyl)lysine. Propanoyl-CoA + Enzyme N6-(dihydrolipoyl)lysine <=> CoA + Enzyme N6-(S-propyldihydrolipoyl)lysine (R10998, EC 2.3.1.168). Catalysed by 2-oxoisovalerate dehydrogenase E2 component (dihydrolipoyl transacylase): L2Y97_04110.
* 2,5-Dichloro-4-oxohex-2-enedioate <=> 2,5-Dichloro-carboxymethylenebut-2-en-4-olide. 2,5-Dichloro-carboxymethylenebut-2-en-4-olide + H2O <=> 2,5-Dichloro-4-oxohex-2-enedioate (R06835, EC 3.1.1.45). Catalysed by carboxymethylenebutenolidase: L2Y97_08360.
* L-Glutamate <=> L-Glutamine. L-Glutamine + H2O <=> L-Glutamate + Ammonia (R00256, EC 6.3.5.5). Catalysed by carbamoyl-phosphate synthase large subunit: carB; carbamoyl-phosphate synthase small subunit: carA.
* 2-Oxoglutarate <=> L-Glutamate. 2 L-Glutamate + NADP+ <=> L-Glutamine + 2-Oxoglutarate + NADPH + H+ (R00114, EC 1.4.1.13). Catalysed by glutamate synthase (NADPH) large chain: gltB.
* L-Glutamate <=> (S)-1-Pyrroline-5-carboxylate. (S)-1-Pyrroline-5-carboxylate + NAD+ + 2 H2O <=> L-Glutamate + NADH + H+ (R00707, EC 1.2.1.88). Catalysed by RHH-type transcriptional regulator, proline utilization regulon repressor / proline dehydrogenase / delta 1-pyrroline-5-carboxylate dehydrogenase: putA.
* Glyoxylate <=> Glycolate. Glycolate + NADP+ <=> Glyoxylate + NADPH + H+ (R00465, EC 1.1.1.79). Catalysed by glyoxylate/hydroxypyruvate/2-ketogluconate reductase: L2Y97_08495.
